Path2Models BMID000000140236: Naphthalene degradation
Organism: Azospira oryzae (strain ATCC BAA-33 / DSM 13638 / PS)
3 reactions and 2 genes.
The model assigns no subsystems; reactions are grouped by the KEGG pathway of their KEGG reaction, so a group may be only a fragment of its pathway. Arrows are two-way because the pipeline did not curate directions.

1. 1-hydroxymethylnaphthalene:NAD+ oxidoreductase, EC 1.1.1.1
   H(+) + NADH(2-) + 1-naphthaldehyde ⇌ (1-naphthyl)methanol + NAD(+)  (intracellular)
   Genes: Dsui_2228

2. (2-naphthyl)methanol:NAD+ oxidoreductase, EC 1.1.1.1, 1.1.1.90
   H(+) + NADH(2-) + 2-naphthaldehyde ⇌ (2-naphthyl)methanol + NAD(+)  (intracellular)
   Genes: Dsui_2228

3. 2-hydroxy-2H-chromene-2-carboxylate---(3E)-4-(2-hydroxyphenyl)-2-oxobut-3-enoate isomerase, EC 5.99.1.4
   2-hydroxychromene-2-carboxylate ⇌ (3E)-4-(2-hydroxyphenyl)-2-oxobut-3-enoate  (intracellular)
   Genes: MetaCyc_GHAS_978_MONOMER

Genes: Dsui_2228, MetaCyc_GHAS_978_MONOMER